A KEGG organism pathway
Organism: Chlamydia pecorum W73 (Prokaryotes > Bacteria > Chlamydiota > Chlamydia)
Genes are placed on KEGG's reference pathway by orthology. The organism may not use every step.

## Genes
recJ (CPE2_0184): single-stranded-DNA-specific exonuclease [K07462; EC 3.1.-.-]
CPE2_0397: single-stranded DNA-binding protein [K03111]
recF (CPE2_0429): recombination protein F [K03629]
recO (CPE2_0156): DNA repair protein RecO [K03584]
recR (CPE2_0468): recombination protein RecR [K06187]
recA (CPE2_0957): recombinase A [K03553]
ruvA (CPE2_0124): holliday junction DNA helicase [K03550]
ruvB (CPE2_0393): Holliday junction DNA helicase [K03551; EC 5.6.2.4]
ruvC (CPE2_0123): crossover junction endodeoxyribonuclease [K01159; EC 3.1.21.10]
recB (CPE2_0008): exodeoxyribonuclease V, subunit beta [K03582; EC 3.1.11.5]
recC (CPE2_0009): exodeoxyribonuclease V, subunit gamma [K03583; EC 3.1.11.5]
CPE2_0616: helicase, RecD/TraA family [K03581; EC 3.1.11.5]
recD (CPE2_0962): exodeoxyribonuclease V, alpha subunit [K03581; EC 3.1.11.5]
dnaE (CPE2_0078): DNA polymerase III subunit alpha [K02337; EC 2.7.7.7]
dnaN (CPE2_0430): DNA polymerase III, beta subunit [K02338; EC 2.7.7.7]
dnaX (CPE2_0329): DNA polymerase III, subunits gamma and tau [K02343; EC 2.7.7.7]
dnaX_1 (CPE2_0495): DNA polymerase III subunit delta' [K02343; EC 2.7.7.7]
CPE2_0400: hypothetical protein [K02340; EC 2.7.7.7]
dnaQ (CPE2_0088): DNA polymerase III subunit epsilon [K02342; EC 2.7.7.7]
dnaQ_1 (CPE2_0374): DNA polymerase III, subunit epsilon [K02342; EC 2.7.7.7]
priA (CPE2_0800): primosomal protein N' [K04066; EC 5.6.2.4]

The pathway described above: Homologous recombination - Chlamydia pecorum W73
KEGG pathway cper03440
Class: Genetic Information Processing > Replication and repair
